glyphosate degradation II in Isoalcanivorax pacificus
Subsystem of Alcanivorax-pacificus (paromita98/RECONSTRUCTION-OF-GENOME-SCALE-METABOLIC-MODEL), a genome-scale metabolic model of Isoalcanivorax pacificus. It holds 5 reactions.

1. glycine:oxygen oxidoreductase (deaminating), EC 1.4.3.3, 1.4.3.19
   H2O + O2 + Glycine => NH3 + H2O2 + Glyoxalate  (cytosol)

2. D-alanine:oxygen oxidoreductase (deaminating), EC 1.4.3.3, 1.4.3.19
   H2O + O2 + D-Alanine => NH3 + Pyruvate + H2O2  (cytosol)

3. sarcosine:oxygen oxidoreductase (deaminating), EC 1.4.3.3, 1.4.3.19
   H2O + O2 + Sarcosine => H2O2 + Glyoxalate + Methanamine  (cytosol)

4. N-ethylglycine:oxygen oxidoreductase (deaminating), EC 1.4.3.3, 1.4.3.19
   H2O + O2 + N-Ethylglycine => H2O2 + Glyoxalate + Ethylamine  (cytosol)

5. glycine oxidase, EC 1.4.3.3, 1.4.3.19
   O2 + Glycine => H+ + H2O2 + Iminoglycine  (cytosol)